# Pyruvate metabolism - Corynebacterium glutamicum MB001
KEGG pathway cgm00620
Organism: Corynebacterium glutamicum MB001 (Prokaryotes > Bacteria > Actinomycetota > Corynebacterium)
Genes are placed on KEGG's reference pathway by orthology. The organism may not use every step.
Class: Metabolism > Carbohydrate metabolism

[Pyruvate oxidation, pyruvate => acetyl-CoA (module M00307, complete in this genome)]
1. Pyruvate + Thiamin diphosphate => 2-(alpha-Hydroxyethyl)thiamine diphosphate. Pyruvate + Thiamin diphosphate <=> 2-(alpha-Hydroxyethyl)thiamine diphosphate + CO2 (R00014, EC 1.2.4.1). Catalysed by pyruvate dehydrogenase E1 component: aceE (cgp_2466).
2. 2-(alpha-Hydroxyethyl)thiamine diphosphate + Enzyme N6-(lipoyl)lysine <=> [Dihydrolipoyllysine-residue acetyltransferase] S-acetyldihydrolipoyllysine + Thiamin diphosphate (R03270, EC 1.2.4.1). Catalysed by pyruvate dehydrogenase E1 component: aceE.
3. [Dihydrolipoyllysine-residue acetyltransferase] S-acetyldihydrolipoyllysine <=> Acetyl-CoA + Enzyme N6-(dihydrolipoyl)lysine. Acetyl-CoA + Enzyme N6-(dihydrolipoyl)lysine <=> CoA + [Dihydrolipoyllysine-residue acetyltransferase] S-acetyldihydrolipoyllysine (R02569, EC 2.3.1.12). Catalysed by pyruvate dehydrogenase E2 component (dihydrolipoyllysine-residue acetyltransferase): sucB (cgp_2421).
  Alternative to steps 1-3: Pyruvate => Acetyl-CoA. Pyruvate + CoA + NAD+ <=> Acetyl-CoA + CO2 + NADH + H+ (R00209, EC 1.2.1.104). Catalysed by pyruvate dehydrogenase E1 component: aceE; dihydrolipoyl dehydrogenase: lpd (cgp_0441); pyruvate dehydrogenase E2 component (dihydrolipoyllysine-residue acetyltransferase): sucB.
4. Enzyme N6-(dihydrolipoyl)lysine <=> Enzyme N6-(lipoyl)lysine. Enzyme N6-(dihydrolipoyl)lysine + NAD+ <=> Enzyme N6-(lipoyl)lysine + NADH + H+ (R07618, EC 1.8.1.4). Catalysed by dihydrolipoyl dehydrogenase: lpd.

[Phosphate acetyltransferase-acetate kinase pathway, acetyl-CoA => acetate (module M00579, complete in this genome)]
1. Acetyl-CoA <=> Acetyl phosphate. Acetyl-CoA + Orthophosphate <=> CoA + Acetyl phosphate (R00230, EC 2.3.1.8). Catalysed by phosphate acetyltransferase: pta (cgp_3048).
2. Acetyl phosphate <=> Acetate. ATP + Acetate <=> ADP + Acetyl phosphate (R00315, EC 2.7.2.1). Catalysed by acetate kinase: ackA (cgp_3047).

[CAM (Crassulacean acid metabolism), dark (module M00168, complete in this genome)]
1. Phosphoenolpyruvate + CO2 => Oxaloacetate. Orthophosphate + Oxaloacetate <=> H2O + Phosphoenolpyruvate + CO2 (R00345, EC 4.1.1.31). Catalysed by phosphoenolpyruvate carboxylase: ppc (cgp_1787).
2. Oxaloacetate <=> (S)-Malate. (S)-Malate + NAD+ <=> Oxaloacetate + NADH + H+ (R00342, EC 1.1.1.37). Catalysed by malate dehydrogenase: mdh (cgp_2613).

[Further reactions]
  Pyruvate <=> Phosphoenolpyruvate. ATP + Pyruvate + H2O <=> AMP + Phosphoenolpyruvate + Orthophosphate (R00199, EC 2.7.9.2). Catalysed by pyruvate, water dikinase: cgp_0642, cgp_0644.
  Phosphoenolpyruvate => Pyruvate. ATP + Pyruvate <=> ADP + Phosphoenolpyruvate (R00200, EC 2.7.1.40). Catalysed by pyruvate kinase: pyk (cgp_2291), cgp_3218.
  Acetyl phosphate => Acetate. Acetyl phosphate + H2O <=> Acetate + Orthophosphate (R00317, EC 3.6.1.7). Catalysed by acylphosphatase: cgp_2266.
  Acetyl-CoA => Acetoacetyl-CoA. 2 Acetyl-CoA <=> CoA + Acetoacetyl-CoA (R00238, EC 2.3.1.9). Catalysed by acetyl-CoA C-acetyltransferase: pcaF (cgp_2625).
  Acetyl-CoA => (S)-Malate. (S)-Malate + CoA <=> Acetyl-CoA + H2O + Glyoxylate (R00472, EC 2.3.3.9). Catalysed by malate synthase: aceB (cgp_2559).
  (S)-Malate <=> Pyruvate. (S)-Malate + NAD+ <=> Pyruvate + CO2 + NADH + H+ (R00214, EC 1.1.1.38). Catalysed by malate dehydrogenase (oxaloacetate-decarboxylating): mez (cgp_3335).
  Pyruvate => Oxaloacetate. ATP + Pyruvate + HCO3- <=> ADP + Orthophosphate + Oxaloacetate (R00344, EC 6.4.1.1). Catalysed by pyruvate carboxylase: pyc (cgp_0791).
  Pyruvate => Acetate. Pyruvate + Ubiquinone + H2O <=> Acetate + Ubiquinol + CO2 (R03145, EC 1.2.5.1). Catalysed by pyruvate dehydrogenase (quinone): pqo (cgp_2891).
  Acetate <=> Acetyl-CoA. Succinyl-CoA + Acetate <=> Acetyl-CoA + Succinate (R10343, EC 2.8.3.18). Catalysed by succinyl-CoA:acetate CoA-transferase: actA (cgp_2840).
  Acetyl-CoA => Malonyl-CoA. ATP + Acetyl-CoA + HCO3- <=> ADP + Orthophosphate + Malonyl-CoA (R00742, EC 6.4.1.2). Catalysed by acetyl-CoA/propionyl-CoA/long-chain acyl-CoA carboxylase, biotin carboxylase, biotin carboxyl carrier protein: accBC (cgp_0802).
  Acetyl-CoA => alpha-Isopropylmalate. alpha-Isopropylmalate + CoA <=> Acetyl-CoA + 3-Methyl-2-oxobutanoic acid + H2O (R01213, EC 2.3.3.13). Catalysed by 2-isopropylmalate synthase: leuA (cgp_0303).
  Pyruvate <=> (R)-Lactate. (R)-Lactate + Quinone <=> Pyruvate + Hydroquinone (R11591, EC 1.1.5.12). Catalysed by D-lactate dehydrogenase (quinone): dld (cgp_1027).
  (R)-Lactate <=> Pyruvate. (R)-Lactate + NAD+ <=> Pyruvate + NADH + H+ (R00704, EC 1.1.1.28). Catalysed by D-lactate dehydrogenase (quinone): dld.
  Phosphoenolpyruvate => Pyruvate. Nucleoside triphosphate + Pyruvate <=> NDP + Phosphoenolpyruvate (R02320, EC 2.7.1.40). Catalysed by pyruvate kinase: pyk, cgp_3218.
  Oxaloacetate <=> Phosphoenolpyruvate. GTP + Oxaloacetate <=> GDP + Phosphoenolpyruvate + CO2 (R00431, EC 4.1.1.32). Catalysed by phosphoenolpyruvate carboxykinase (GTP): pck (cgp_3169).
  Oxaloacetate <=> Phosphoenolpyruvate. ITP + Oxaloacetate <=> IDP + Phosphoenolpyruvate + CO2 (R00726, EC 4.1.1.32). Catalysed by phosphoenolpyruvate carboxykinase (GTP): pck.
  (S)-Malate <=> Fumarate. (S)-Malate <=> Fumarate + H2O (R01082, EC 4.2.1.2). Catalysed by fumarate hydratase, class II: fum (cgp_1145).
  (S)-Malate <=> Oxaloacetate. (S)-Malate + FAD <=> Oxaloacetate + FADH2 (R01257, EC 1.1.5.4). Catalysed by malate dehydrogenase (quinone): mqo (cgp_2192).
  (S)-Lactate => Pyruvate. (S)-Lactate + 2 Ferricytochrome c <=> Pyruvate + 2 Ferrocytochrome c + 2 H+ (R00196, EC 1.1.2.3). Catalysed by L-lactate dehydrogenase (cytochrome): lldD (cgp_3227).
  (S)-Lactate <=> Pyruvate. (S)-Lactate + NAD+ <=> Pyruvate + NADH + H+ (R00703, EC 1.1.1.27). Catalysed by L-lactate dehydrogenase: ldh (cgp_3219).
  Ethanol <=> Acetaldehyde. Ethanol + NADP+ <=> Acetaldehyde + NADPH + H+ (R00746, EC 1.1.1.2). Catalysed by alcohol dehydrogenase (NADP+): adhC (cgp_0400).
  Acetaldehyde <=> Acetate. Acetaldehyde + NAD+ + H2O <=> Acetate + NADH + H+ (R00710, EC 1.2.1.3). Catalysed by aldehyde dehydrogenase (NAD+): betB (cgp_0637), cgp_2953.
  Acetaldehyde <=> Acetate. Acetaldehyde + NADP+ + H2O <=> Acetate + NADPH + H+ (R00711, EC 1.2.1.-). Catalysed by aldehyde dehydrogenase: ald (cgp_3096).
  Ethanol <=> Acetaldehyde. Ethanol + NAD+ <=> Acetaldehyde + NADH + H+ (R00754, EC 1.1.1.1). Catalysed by alcohol dehydrogenase, propanol-preferring: adhA (cgp_3107).
  (R)-S-Lactoylglutathione => (R)-Lactate. (R)-S-Lactoylglutathione + H2O <=> Glutathione + (R)-Lactate (R01736, EC 3.1.2.6). Catalysed by hydroxyacylglutathione hydrolase: cgp_1856.

[Modules complete in this genome]
  Phosphate acetyltransferase-acetate kinase pathway, acetyl-CoA => acetate (M00579)
  CAM (Crassulacean acid metabolism), dark (M00168)
  Pyruvate oxidation, pyruvate => acetyl-CoA (M00307)
